One subsystem of Model Exported from COBRA Toolbox (emilpaulitz/PCM), a genome-scale metabolic model of an organism or community that the file does not name: 11 reactions and 19 genes.

reaction | equation | compartment | EC | gene rule | PMID
L-Valine:2-oxoglutarate aminotransferase | alpha-Ketoglutarate, 2-Oxoglutarate + L-Valine <=> Glutamate + 3-Methyl-2-oxobutanoate | chloroplast | 2.6.1.42 | BCAT1 | -
(R)-2,3-Dihydroxy-3-methylbutanoate hydro-lyase | (R)-2,3-dihydroxy-3-methylbutanoate <=> H2O, water + 3-Methyl-2-oxobutanoate | chloroplast | 4.2.1.9 | LOC102603493 or LOC102606211 or lcl_NW_006239005.1_prot_XP_006346583.1_10636 or lcl_NW_006239032.1_prot_XP_006349441.1_14191 | -
3-ureidopropanoate amidohydrolase | H2O, water + H+, proton + 3-Ureidopropionate => CO2, carbon dioxide + Ammonia + beta-Alanine | chloroplast | 3.5.1.6 | unknown gene | -
(R)-pantoate:beta-alanine ligase (AMP-forming) | Adenosine 5-triphosphate + beta-Alanine + (R)-Pantoate => Diphosphate, Pyrophosphate + Adenosine 5-monophosphate + H+, proton + Pantothenate | chloroplast | 6.3.2.1 | Potri.002G240800 | -
pyruvate:pyruvate acetaldehydetransferase (decarboxylating); | 2 Pyruvate + H+, proton => CO2, carbon dioxide + 2-Acetolactate | chloroplast | 2.2.1.6 | LOC102588606 or LOC102594064 or LOC102595762 or lcl_NW_006239025.1_prot_XP_006348357.1_12911 or lcl_NW_006239292.1_prot_XP_006361740.1_29614 | -
(R)-2,3-dihydroxy-3-methylbutanoate:NADP+ oxidoreductase (isomerizing) | Nicotinamide adenine dinucleotide phosphate + (R)-2,3-dihydroxy-3-methylbutanoate <=> Nicotinamide adenine dinucleotide phosphate - reduced + H+, proton + 2-Acetolactate | chloroplast | 1.1.1.86 | LOC102595769 or LOC102601054 or lcl_NW_006239028.1_prot_XP_006348854.1_13471 or lcl_NW_006239040.1_prot_XP_006350031.1_14935 | -
(R)-pantoate:NADP+ 2-oxidoreductase | Nicotinamide adenine dinucleotide phosphate - reduced + H+, proton + 2-Dehydropantoate => Nicotinamide adenine dinucleotide phosphate + (R)-Pantoate | chloroplast | 1.1.1.169 | lcl_NW_006238952.1_prot_XP_006341426.1_4322 or lcl_NW_006239204.1_prot_XP_006358743.1_25982 | -
ATP:pantetheine-4'-phosphate adenylyltransferase | Adenosine 5-triphosphate + H+, proton + Pantetheine 4'-phosphate => Diphosphate, Pyrophosphate + Dephospho-CoA | chloroplast | 2.7.7.3 | - | -
(S)-2-Acetolactate pyruvate-lyase (carboxylating) | ThPP, Thiamine pyrophosphate + 2-Acetolactate <=> Pyruvate + 2-(alpha-Hydroxyethyl)thiamine diphosphate | chloroplast | 2.2.1.6 | LOC102588606 or LOC102594064 or LOC102595762 or lcl_NW_006239025.1_prot_XP_006348357.1_12911 or lcl_NW_006239292.1_prot_XP_006361740.1_29614 | -
5,6-dihydrouracil amidohydrolase | H2O, water + 5,6-Dihydrouracil <=> 3-Ureidopropionate | chloroplast | 3.5.2.2 | unknown gene | -
N-[(R)-4'-phosphopantothenoyl]-L-cysteine carboxy-lyase | (R)-4'-Phosphopantothenoyl-L-cysteine => CO2, carbon dioxide + Pantetheine 4'-phosphate | chloroplast | 4.1.1.36 | Potri.015G089600 or Potri.015G089400 | -

Subsystem: Pantothenate and CoA biosynthesis